Histidine metabolism in Corynebacterium glutamicum ATCC 13032
Subsystem of iCG875 (xueliang20/MPECMM), a genome-scale metabolic model of Corynebacterium glutamicum ATCC 13032. It holds 12 reactions and 14 genes.
The model file names no subsystems; reactions are grouped by the subsystem or pathway that their identifiers have in BiGG, VMH, KEGG or MetaCyc, so a group may be only a fragment of its pathway.

1. phosphoribosylpyrophosphate synthetase (PRPPS), EC 2.7.6.1
   ATP + alpha-D-Ribose 5-phosphate <=> H+ + AMP + 5-Phospho-alpha-D-ribose 1-diphosphate  (cytosol)
   Genes: Cgl0942

2. ATP phosphoribosyltransferase (ATPPRT), EC 2.4.2.17
   ATP + 5-Phospho-alpha-D-ribose 1-diphosphate => Diphosphate + 1-(5-Phosphoribosyl)-ATP  (cytosol)
   Genes: Cgl1504

3. phosphoribosyl-ATP pyrophosphatase (PRATPP), EC 3.6.1.31
   H2O + 1-(5-Phosphoribosyl)-ATP => H+ + Diphosphate + 1-(5-Phosphoribosyl)-AMP  (cytosol)
   Genes: Cgl1505

4. phosphoribosyl-AMP cyclohydrolase (PRAMPC), EC 3.5.4.19
   H2O + 1-(5-Phosphoribosyl)-AMP => 1-(5-Phosphoribosyl)-5-[(5-phosphoribosylamino)methylideneamino]imidazole-4-carboxamide  (cytosol)
   Genes: Cgl2093

5. 1-(5-phosphoribosyl)-5-[(5-phosphoribosylamino)methylideneamino)imidazole-4-carboxamide isomerase (PRMICI), EC 5.3.1.16
   1-(5-Phosphoribosyl)-5-[(5-phosphoribosylamino)methylideneamino]imidazole-4-carboxamide <=> 5-[(5-phospho-1-deoxyribulos-1-ylamino)methylideneamino]-1-(5-phosphoribosyl)imidazole-4-carboxamide  (cytosol)
   Genes: Cgl2096

6. Imidazole-glycerol-3-phosphate synthase (IG3PS), EC 4.1.3.-, 2.4.2.-
   L-Glutamine + 5-[(5-phospho-1-deoxyribulos-1-ylamino)methylideneamino]-1-(5-phosphoribosyl)imidazole-4-carboxamide => H+ + L-Glutamate + D-erythro-1-(Imidazol-4-yl)glycerol 3-phosphate + 5-Amino-1-(5-Phospho-D-ribosyl)imidazole-4-carboxamide  (cytosol)
   Genes: Cgl2094 or Cgl2097

7. imidazoleglycerol-phosphate dehydratase (IGPDH), EC 4.2.1.19
   D-erythro-1-(Imidazol-4-yl)glycerol 3-phosphate => H2O + 3-(Imidazol-4-yl)-2-oxopropyl phosphate  (cytosol)
   Genes: Cgl2100

8. histidinol-phosphate transaminase (HSTPT), EC 2.6.1.9
   L-Glutamate + 3-(Imidazol-4-yl)-2-oxopropyl phosphate => 2-Oxoglutarate + L-Histidinol phosphate  (cytosol)
   Genes: Cgl0218 or Cgl2101

9. histidinol-phosphatase (HISTP), EC 3.1.3.15
   H2O + L-Histidinol phosphate => Phosphate + L-Histidinol  (cytosol)
   Genes: Cgl0799

10. Histidinol dehydrogenase step (Histidinal forming) (HISTDa)
   L-Histidinol + NAD+ => H+ + histda + NADH  (cytosol)
   Genes: Cgl2102

11. Histidinol dehydrogenase (histidine forming) (HISTDb)
   H2O + histda + NAD+ => 2 H+ + L-Histidine + NADH  (cytosol)
   Genes: Cgl2102

12. Imidazole acetaldeyde dehydrogenase (IMACTD), EC 1.2.1.3
   im4act + NAD+ + H2O <=> im4ac + NADH + H+  (cytosol)
   Genes: Cgl0546 or Cgl2668

Genes: Cgl2096, Cgl2100, Cgl1505, Cgl2094, Cgl2097, Cgl1504, Cgl2093, Cgl0799, Cgl0218, Cgl2101, Cgl0942, Cgl2102, Cgl0546, Cgl2668